# Microbial metabolism in diverse environments - Mycolicibacterium brumae (part 2 of 2)
KEGG pathway mbrm01120
Organism: Mycolicibacterium brumae (Prokaryotes > Bacteria > Actinomycetota > Mycolicibacterium)
Genes are placed on KEGG's reference pathway by orthology. The organism may not use every step.
Only part of this genome's gene assignments is listed here.

[Further reactions]
* Succinate semialdehyde <=> Succinate. Succinate semialdehyde + NAD+ + H2O <=> Succinate + NADH + H+ (R00713, EC 1.2.1.16). Catalysed by succinate-semialdehyde dehydrogenase / glutarate-semialdehyde dehydrogenase: L2Z93_000662, L2Z93_003447.
* Succinate semialdehyde <=> Succinate. Succinate semialdehyde + NADP+ + H2O <=> Succinate + NADPH + H+ (R00714, EC 1.2.1.16, 1.2.1.79). Catalysed by succinate-semialdehyde dehydrogenase / glutarate-semialdehyde dehydrogenase: L2Z93_000662, L2Z93_003447.
* (S)-3-Hydroxybutanoyl-CoA <=> Acetoacetyl-CoA. (S)-3-Hydroxybutanoyl-CoA + NADP+ <=> Acetoacetyl-CoA + NADPH + H+ (R01976, EC 1.1.1.157). Catalysed by 3-hydroxybutyryl-CoA dehydrogenase: L2Z93_000681, L2Z93_003408.
* Oxaloacetate <=> Phosphoenolpyruvate. GTP + Oxaloacetate <=> GDP + Phosphoenolpyruvate + CO2 (R00431, EC 4.1.1.32). Catalysed by phosphoenolpyruvate carboxykinase (GTP): L2Z93_003629.
* Oxaloacetate <=> Phosphoenolpyruvate. ITP + Oxaloacetate <=> IDP + Phosphoenolpyruvate + CO2 (R00726, EC 4.1.1.32). Catalysed by phosphoenolpyruvate carboxykinase (GTP): L2Z93_003629.
* L-Glutamate <=> L-Glutamine. 2 L-Glutamate + NADP+ <=> L-Glutamine + 2-Oxoglutarate + NADPH + H+ (R00114, EC 1.4.1.13). Catalysed by glutamate synthase (NADPH) large chain: gltB, L2Z93_002180; glutamate synthase (NADPH) small chain: L2Z93_001632.
* L-Glutamate <=> 2-Oxoglutarate. L-Glutamate + NAD+ + H2O <=> 2-Oxoglutarate + Ammonia + NADH + H+ (R00243, EC 1.4.1.2, 1.4.1.3). Catalysed by glutamate dehydrogenase (NAD(P)+): L2Z93_003523; glutamate dehydrogenase: L2Z93_002549.
* 2-Oxoglutarate <=> Succinyl-CoA. 2-Oxoglutarate + CoA + NAD+ <=> Succinyl-CoA + CO2 + NADH + H+ (R08549, EC 1.2.1.105). Catalysed by dihydrolipoyl dehydrogenase: lpdA.
* L-Glutamate <=> 4-Aminobutanoate. L-Glutamate <=> 4-Aminobutanoate + CO2 (R00261, EC 4.1.1.15). Catalysed by glutamate decarboxylase: L2Z93_003125.
* 4-Aminobutanoate <=> Succinate semialdehyde. 4-Aminobutanoate + 2-Oxoglutarate <=> Succinate semialdehyde + L-Glutamate (R01648, EC 2.6.1.19). Catalysed by 4-aminobutyrate aminotransferase / (S)-3-amino-2-methylpropionate transaminase / 5-aminovalerate transaminase: gabT.
* L-Glutamate <=> L-Glutamyl-tRNA(Glu). tRNA(Glu) + L-Glutamate + ATP <=> L-Glutamyl-tRNA(Glu) + Diphosphate + AMP (R05578, EC 6.1.1.17). Catalysed by glutamyl-tRNA synthetase: gluQRS (L2Z93_000198), gltX (L2Z93_001090).
* (S)-4-Amino-5-oxopentanoate <=> 5-Aminolevulinate. 5-Aminolevulinate <=> (S)-4-Amino-5-oxopentanoate (R02272, EC 5.4.3.8). Catalysed by glutamate-1-semialdehyde 2,1-aminomutase: hemL (L2Z93_003362).
* 5-Aminolevulinate <=> Porphobilinogen. 2 5-Aminolevulinate <=> Porphobilinogen + 2 H2O (R00036, EC 4.2.1.24). Catalysed by porphobilinogen synthase: hemB (L2Z93_003372).
* Porphobilinogen <=> Hydroxymethylbilane. 4 Porphobilinogen + H2O <=> Hydroxymethylbilane + 4 Ammonia (R00084, EC 2.5.1.61). Catalysed by hydroxymethylbilane synthase: hemC (L2Z93_003374).
* Hydroxymethylbilane <=> Uroporphyrinogen III. Hydroxymethylbilane <=> Uroporphyrinogen III + H2O (R03165, EC 4.2.1.75). Catalysed by uroporphyrinogen-III synthase: L2Z93_000972; uroporphyrinogen III methyltransferase / synthase: L2Z93_003373.
* Uroporphyrinogen III <=> Precorrin 2. 2 S-Adenosyl-L-methionine + Uroporphyrinogen III <=> 2 S-Adenosyl-L-homocysteine + Precorrin 2 (R03194, EC 2.1.1.107). Catalysed by uroporphyrin-III C-methyltransferase / precorrin-2 dehydrogenase / sirohydrochlorin ferrochelatase: cobA (L2Z93_001190); uroporphyrinogen III methyltransferase / synthase: L2Z93_003373.
* Precorrin 2 <=> Sirohydrochlorin. Precorrin 2 + NAD+ <=> Sirohydrochlorin + NADH + H+ (R03947, EC 1.3.1.76). Catalysed by uroporphyrin-III C-methyltransferase / precorrin-2 dehydrogenase / sirohydrochlorin ferrochelatase: cobA.
* Isocitrate <=> Glyoxylate. Isocitrate <=> Succinate + Glyoxylate (R00479, EC 4.1.3.1). Catalysed by isocitrate/methylisocitrate lyase: aceA (L2Z93_003409).
* 3-Phospho-D-glycerate <=> 3-Phosphonooxypyruvate. 3-Phospho-D-glycerate + NAD+ <=> 3-Phosphonooxypyruvate + NADH + H+ (R01513, EC 1.1.1.95). Catalysed by D-3-phosphoglycerate dehydrogenase / 2-oxoglutarate reductase: serA (L2Z93_001081).
* L-Serine <=> O-Acetyl-L-serine. L-Serine + Acetyl-CoA <=> O-Acetyl-L-serine + CoA (R00586, EC 2.3.1.30). Catalysed by serine O-acetyltransferase: cysE (L2Z93_002439).
* Hydrogen sulfide + O-Acetyl-L-serine <=> Acetate + L-Cysteine. O-Acetyl-L-serine + Hydrogen sulfide <=> L-Cysteine + Acetate (R00897, EC 2.5.1.47). Catalysed by cysteine synthase: cysK (L2Z93_002438).
* 2-Phospho-D-glycerate <=> 3-Phospho-D-glycerate (R01518, EC 5.4.2.11). Catalysed by 2,3-bisphosphoglycerate-dependent phosphoglycerate mutase: L2Z93_003390.
* alpha-D-Glucose 6-phosphate <=> beta-D-Fructose 6-phosphate (R02740, EC 5.3.1.9). Catalysed by glucose-6-phosphate isomerase: pgi.
* L-Aspartate 4-semialdehyde <=> (2S,4S)-4-Hydroxy-2,3,4,5-tetrahydrodipicolinate. L-Aspartate 4-semialdehyde + Pyruvate <=> (2S,4S)-4-Hydroxy-2,3,4,5-tetrahydrodipicolinate + H2O (R10147, EC 4.3.3.7). Catalysed by 4-hydroxy-tetrahydrodipicolinate synthase: L2Z93_000456.
* 3-Hydroxypimeloyl-CoA <=> 3-Oxopimeloyl-CoA. 3-Hydroxypimeloyl-CoA + NAD+ <=> 3-Oxopimeloyl-CoA + NADH + H+ (R05305, EC 1.1.1.35). Catalysed by 3-hydroxyacyl-CoA dehydrogenase / enoyl-CoA hydratase / 3-hydroxybutyryl-CoA epimerase: L2Z93_000591.
* (S)-Allantoin <=> Allantoate. (S)-Allantoin + H2O <=> Allantoate (R02425, EC 3.5.2.5). Catalysed by allantoinase: puuE (L2Z93_000581).
* Allantoate <=> (S)-Ureidoglycolate + Urea. Allantoate + H2O <=> (S)-Ureidoglycolate + Urea (R02422, EC 3.5.3.4). Catalysed by allantoicase: alc (L2Z93_000582).
* Urea <=> HCO3- + Ammonia. Urea + 2 H2O <=> HCO3- + 2 Ammonia (R13420, EC 3.5.1.5). Catalysed by urease subunit alpha: L2Z93_000571; urease subunit beta: L2Z93_000572; urease subunit gamma: L2Z93_000573.
* Ammonia <=> L-Glutamine. ATP + L-Glutamate + Ammonia <=> ADP + Orthophosphate + L-Glutamine (R00253, EC 6.3.1.2). Catalysed by glutamine synthetase: glnA (L2Z93_001369), glnA (L2Z93_001381), L2Z93_002531.
* (S)-Allantoin <=> (R)(-)-Allantoin (R03925, EC 5.1.99.3). Catalysed by allantoin racemase: L2Z93_000580.
* Carbamoyl phosphate <=> Ammonia + CO2. ATP + Ammonia + HCO3- <=> ADP + Carbamoyl phosphate + H2O (R00150, EC 2.7.2.2). Catalysed by carbamate kinase: arcC (L2Z93_001301).
* UDP-glucose <=> UDP-glucuronate. UDP-glucose + H2O + 2 NAD+ <=> UDP-glucuronate + 2 NADH + 2 H+ (R00286, EC 1.1.1.22). Catalysed by UDPglucose 6-dehydrogenase: L2Z93_003548.
* O-Phospho-L-serine <=> L-Serine. O-Phospho-L-serine + H2O <=> L-Serine + Orthophosphate (R00582, EC 3.1.3.3). Catalysed by phosphoserine phosphatase: serB (L2Z93_002644).
* Ethanol <=> Acetaldehyde. Ethanol + NADP+ <=> Acetaldehyde + NADPH + H+ (R00746, EC 1.1.1.2). Catalysed by alcohol dehydrogenase (NADP+): L2Z93_002648.
* Ethanol <=> Acetaldehyde. Ethanol + NAD+ <=> Acetaldehyde + NADH + H+ (R00754, EC 1.1.1.1). Catalysed by alcohol dehydrogenase, propanol-preferring: adhP (L2Z93_000981).
* D-Fructose 1-phosphate <=> Glycerone phosphate. D-Fructose 1-phosphate <=> Glycerone phosphate + D-Glyceraldehyde (R02568, EC 4.1.2.13). Catalysed by fructose-bisphosphate aldolase, class II: fbaA.
* beta-D-Glucose <=> beta-D-Glucose 6-phosphate. ATP + beta-D-Glucose <=> ADP + beta-D-Glucose 6-phosphate (R01600, EC 2.7.1.2). Catalysed by glucokinase: L2Z93_003282.
* beta-D-Glucose <=> beta-D-Glucose 6-phosphate. Polyphosphate + beta-D-Glucose <=> Polyphosphate + beta-D-Glucose 6-phosphate (R02187, EC 2.7.1.63). Catalysed by polyphosphate glucokinase: L2Z93_002312.
* alpha-D-Glucose <=> alpha-D-Glucose 6-phosphate. ATP + alpha-D-Glucose <=> ADP + alpha-D-Glucose 6-phosphate (R01786, EC 2.7.1.2). Catalysed by glucokinase: L2Z93_003282.
* alpha-D-Glucose <=> alpha-D-Glucose 6-phosphate. Polyphosphate + alpha-D-Glucose <=> Polyphosphate + alpha-D-Glucose 6-phosphate (R02189, EC 2.7.1.63). Catalysed by polyphosphate glucokinase: L2Z93_002312.
* D-Glucose 1-phosphate <=> alpha-D-Glucose 6-phosphate (R00959, EC 5.4.2.2). Catalysed by phosphoglucomutase: pgm (L2Z93_002697).
* Butanal <=> Butanoyl-CoA. Butanal + CoA + NAD+ <=> Butanoyl-CoA + NADH + H+ (R01172, EC 1.2.1.10). Catalysed by acetaldehyde dehydrogenase: L2Z93_001780.
* myo-Inositol <=> 2,4,6/3,5-Pentahydroxycyclohexanone. myo-Inositol + NAD+ <=> 2,4,6/3,5-Pentahydroxycyclohexanone + NADH + H+ (R01183, EC 1.1.1.18). Catalysed by myo-inositol 2-dehydrogenase / D-chiro-inositol 1-dehydrogenase: L2Z93_001855, L2Z93_002486.
* 2,4,6/3,5-Pentahydroxycyclohexanone <=> 3D-3,5/4-Trihydroxycyclohexane-1,2-dione. 2,4,6/3,5-Pentahydroxycyclohexanone <=> 3D-3,5/4-Trihydroxycyclohexane-1,2-dione + H2O (R02782, EC 4.2.1.44). Catalysed by inosose dehydratase: L2Z93_002487.
* 2-Deoxy-5-keto-D-gluconic acid <=> 2-Deoxy-5-keto-D-gluconic acid 6-phosphate. 2-Deoxy-5-keto-D-gluconic acid + ATP <=> 2-Deoxy-5-keto-D-gluconic acid 6-phosphate + ADP (R05661, EC 2.7.1.92). Catalysed by 5-dehydro-2-deoxygluconokinase: iolC (L2Z93_002494).
* Cholesterol <=> Cholest-4-en-3-one. Cholesterol + Oxygen <=> Cholest-4-en-3-one + Hydrogen peroxide (R01459, EC 1.1.3.6). Catalysed by cholesterol oxidase: L2Z93_000156.
* L-Homoserine <=> O-Phospho-L-homoserine. ATP + L-Homoserine <=> ADP + O-Phospho-L-homoserine (R01771, EC 2.7.1.39). Catalysed by homoserine kinase: thrB (L2Z93_000993).
* O-Phospho-L-homoserine <=> L-Threonine. O-Phospho-L-homoserine + H2O <=> L-Threonine + Orthophosphate (R01466, EC 4.2.3.1). Catalysed by threonine synthase: thrC (L2Z93_000992).
* L-Homoserine <=> O-Succinyl-L-homoserine. Succinyl-CoA + L-Homoserine <=> CoA + O-Succinyl-L-homoserine (R01777, EC 2.3.1.46). Catalysed by homoserine O-acetyltransferase/O-succinyltransferase: L2Z93_003074.
* (S)-Lactate <=> Pyruvate. (S)-Lactate + NAD+ <=> Pyruvate + NADH + H+ (R00703, EC 1.1.1.27). Catalysed by L-lactate dehydrogenase: L2Z93_003656.
* N-Succinyl-LL-2,6-diaminoheptanedioate <=> LL-2,6-Diaminoheptanedioate. N-Succinyl-LL-2,6-diaminoheptanedioate + H2O <=> Succinate + LL-2,6-Diaminoheptanedioate (R02734, EC 3.5.1.18). Catalysed by succinyl-diaminopimelate desuccinylase: dapE (L2Z93_000887).
* LL-2,6-Diaminoheptanedioate <=> meso-2,6-Diaminoheptanedioate (R02735, EC 5.1.1.7). Catalysed by diaminopimelate epimerase: dapF (L2Z93_002348).
* meso-2,6-Diaminoheptanedioate <=> L-Lysine. meso-2,6-Diaminoheptanedioate <=> L-Lysine + CO2 (R00451, EC 4.1.1.20). Catalysed by diaminopimelate decarboxylase: lysA (L2Z93_000990).
* D-Allose 6-phosphate <=> D-Allulose 6-phosphate (R09030, EC 5.3.1.6). Catalysed by ribose 5-phosphate isomerase B: L2Z93_002538.
* 3-Hydroxy-3-(4-methylpent-3-en-1-yl)glutaryl-CoA <=> 7-Methyl-3-oxo-6-octenoyl-CoA. 3-Hydroxy-3-(4-methylpent-3-en-1-yl)glutaryl-CoA <=> 7-Methyl-3-oxo-6-octenoyl-CoA + Acetate (R08090, EC 4.1.3.4). Catalysed by hydroxymethylglutaryl-CoA lyase: L2Z93_002750.
* (2E)-5-Methylhexa-2,4-dienoyl-CoA <=> 3-Hydroxy-5-methylhex-4-enoyl-CoA. (2E)-5-Methylhexa-2,4-dienoyl-CoA + H2O <=> 3-Hydroxy-5-methylhex-4-enoyl-CoA (R08093, EC 4.2.1.17). Catalysed by enoyl-CoA hydratase: L2Z93_000780, L2Z93_002572, L2Z93_002641; 3-hydroxyacyl-CoA dehydrogenase / enoyl-CoA hydratase / 3-hydroxybutyryl-CoA epimerase: L2Z93_000591.
* 3-Hydroxy-5-methylhex-4-enoyl-CoA <=> 5-Methyl-3-oxo-4-hexenoyl-CoA. 3-Hydroxy-5-methylhex-4-enoyl-CoA + NAD+ <=> 5-Methyl-3-oxo-4-hexenoyl-CoA + NADH + H+ (R08094, EC 1.1.1.35). Catalysed by 3-hydroxyacyl-CoA dehydrogenase / enoyl-CoA hydratase / 3-hydroxybutyryl-CoA epimerase: L2Z93_000591.
* O-Phospho-L-serine <=> 3-Phosphonooxypyruvate. O-Phospho-L-serine + 2-Oxoglutarate <=> 3-Phosphonooxypyruvate + L-Glutamate (R04173, EC 2.6.1.52). Catalysed by phosphoserine aminotransferase: serC (L2Z93_000615).
* 2,3,4,5-Tetrahydrodipicolinate <=> (2S,4S)-4-Hydroxy-2,3,4,5-tetrahydrodipicolinate. 2,3,4,5-Tetrahydrodipicolinate + NAD+ + H2O <=> (2S,4S)-4-Hydroxy-2,3,4,5-tetrahydrodipicolinate + NADH + H+ (R04198, EC 1.17.1.8). Catalysed by 4-hydroxy-tetrahydrodipicolinate reductase: dapB (L2Z93_002392).
* 2,3,4,5-Tetrahydrodipicolinate <=> (2S,4S)-4-Hydroxy-2,3,4,5-tetrahydrodipicolinate. 2,3,4,5-Tetrahydrodipicolinate + NADP+ + H2O <=> (2S,4S)-4-Hydroxy-2,3,4,5-tetrahydrodipicolinate + NADPH + H+ (R04199, EC 1.17.1.8). Catalysed by 4-hydroxy-tetrahydrodipicolinate reductase: dapB.
* Protoanemonin <=> cis-Acetylacrylate. Protoanemonin + H2O <=> cis-Acetylacrylate (R05510, EC 3.1.1.45). Catalysed by carboxymethylenebutenolidase: L2Z93_001980.
* 2,3,4,5-Tetrahydrodipicolinate <=> N-Succinyl-2-L-amino-6-oxoheptanedioate. Succinyl-CoA + 2,3,4,5-Tetrahydrodipicolinate + H2O <=> CoA + N-Succinyl-2-L-amino-6-oxoheptanedioate (R04365, EC 2.3.1.117). Catalysed by 2,3,4,5-tetrahydropyridine-2,6-dicarboxylate N-succinyltransferase: dapD (L2Z93_000886).
* N-Succinyl-LL-2,6-diaminoheptanedioate <=> N-Succinyl-2-L-amino-6-oxoheptanedioate. N-Succinyl-LL-2,6-diaminoheptanedioate + 2-Oxoglutarate <=> N-Succinyl-2-L-amino-6-oxoheptanedioate + L-Glutamate (R04475, EC 2.6.1.17). Catalysed by acetylornithine/N-succinyldiaminopimelate aminotransferase: L2Z93_001955; N-succinyldiaminopimelate aminotransferase: L2Z93_000589.
* cis-4-Carboxymethylenebut-2-en-4-olide <=> 2-Maleylacetate. cis-4-Carboxymethylenebut-2-en-4-olide + H2O <=> 2-Maleylacetate (R03893, EC 3.1.1.45). Catalysed by carboxymethylenebutenolidase: L2Z93_001980.
* Chloroacetaldehyde <=> Chloroacetic acid. Chloroacetaldehyde + NAD+ + H2O <=> Chloroacetic acid + NADH + H+ (R05286, EC 1.2.1.3). Catalysed by aldehyde dehydrogenase (NAD+): L2Z93_001055, L2Z93_003671.
* trans-3-Chloro-2-propene-1-ol <=> trans-3-Chloroallyl aldehyde. trans-3-Chloro-2-propene-1-ol + NAD+ <=> trans-3-Chloroallyl aldehyde + NADH + H+ (R05233, EC 1.1.1.1). Catalysed by alcohol dehydrogenase, propanol-preferring: adhP.
* trans-3-Chloroallyl aldehyde <=> trans-3-Chloroacrylic acid. trans-3-Chloroallyl aldehyde + H2O <=> trans-3-Chloroacrylic acid + 2 H+ (R05237, EC 1.2.1.3). Catalysed by aldehyde dehydrogenase (NAD+): L2Z93_001055, L2Z93_003671.
* cis-3-Chloro-2-propene-1-ol <=> cis-3-Chloroallyl aldehyde. cis-3-Chloro-2-propene-1-ol + NAD+ <=> cis-3-Chloroallyl aldehyde + NADH + H+ (R05234, EC 1.1.1.1). Catalysed by alcohol dehydrogenase, propanol-preferring: adhP.
* cis-3-Chloroallyl aldehyde <=> cis-3-Chloroacrylic acid. cis-3-Chloroallyl aldehyde + H2O <=> cis-3-Chloroacrylic acid + 2 H+ (R05238, EC 1.2.1.3). Catalysed by aldehyde dehydrogenase (NAD+): L2Z93_001055, L2Z93_003671.
* Phenylpropanoate <=> cis-3-(Carboxy-ethyl)-3,5-cyclo-hexadiene-1,2-diol. Phenylpropanoate + Oxygen + NADH + H+ <=> cis-3-(Carboxy-ethyl)-3,5-cyclo-hexadiene-1,2-diol + NAD+ (R06782, EC 1.14.12.19). Catalysed by 3-phenylpropionate/trans-cinnamate dioxygenase ferredoxin reductase component: L2Z93_001483, L2Z93_001897.
* cis-2-Chloro-4-carboxymethylenebut-2-en-1,4-olide <=> 2-Chloromaleylacetate. cis-2-Chloro-4-carboxymethylenebut-2-en-1,4-olide + H2O <=> 2-Chloromaleylacetate (R05511, EC 3.1.1.45). Catalysed by carboxymethylenebutenolidase: L2Z93_001980.
* trans-4-Carboxymethylenebut-2-en-4-olide <=> 2-Maleylacetate. trans-4-Carboxymethylenebut-2-en-4-olide + H2O <=> 2-Maleylacetate (R06838, EC 3.1.1.45). Catalysed by carboxymethylenebutenolidase: L2Z93_001980.
* Urea-1-carboxylate <=> CO2. Urea-1-carboxylate + H2O <=> 2 CO2 + 2 Ammonia (R00005, EC 3.5.1.54). Catalysed by allophanate hydrolase: atzF (L2Z93_001577).
* Limonene-1,2-epoxide <=> Limonene-1,2-diol. Limonene-1,2-epoxide + H2O <=> Limonene-1,2-diol (R05784, EC 3.3.2.8). Catalysed by limonene-1,2-epoxide hydrolase: L2Z93_002368, L2Z93_002369.
* 2,5-Dichloro-carboxymethylenebut-2-en-4-olide <=> 2,5-Dichloro-4-oxohex-2-enedioate. 2,5-Dichloro-carboxymethylenebut-2-en-4-olide + H2O <=> 2,5-Dichloro-4-oxohex-2-enedioate (R06835, EC 3.1.1.45). Catalysed by carboxymethylenebutenolidase: L2Z93_001980.
* 1-Hydroxymethylnaphthalene <=> 1-Naphthaldehyde. 1-Hydroxymethylnaphthalene + NAD+ <=> 1-Naphthaldehyde + NADH + H+ (R06917, EC 1.1.1.1). Catalysed by alcohol dehydrogenase, propanol-preferring: adhP.
* (2-Naphthyl)methanol <=> 2-Naphthaldehyde. (2-Naphthyl)methanol + NAD+ <=> 2-Naphthaldehyde + NADH + H+ (R06927, EC 1.1.1.1). Catalysed by alcohol dehydrogenase, propanol-preferring: adhP.
* 5-Fluoromuconolactone <=> 2-Maleylacetate. 5-Fluoromuconolactone + H2O <=> 2-Maleylacetate + Hydrofluoric acid (R08120, EC 3.1.1.45). Catalysed by carboxymethylenebutenolidase: L2Z93_001980.
* 4-Fluoromuconolactone <=> 2-Maleylacetate. 4-Fluoromuconolactone + H2O <=> 2-Maleylacetate + Hydrofluoric acid (R08121, EC 3.1.1.45). Catalysed by carboxymethylenebutenolidase: L2Z93_001980.
* 2,3,5-Trichlorodienelactone <=> 2,3,5-Trichloromaleylacetate. 2,3,5-Trichlorodienelactone + H2O <=> 2,3,5-Trichloromaleylacetate (R09136, EC 3.1.1.45). Catalysed by carboxymethylenebutenolidase: L2Z93_001980.
* 3-Chloro-2-methyldienelactone <=> 3-Chloro-2-methylmaleylacetate. 3-Chloro-2-methyldienelactone + H2O <=> 3-Chloro-2-methylmaleylacetate (R09220, EC 3.1.1.45). Catalysed by carboxymethylenebutenolidase: L2Z93_001980.
* 2-Chloro-5-methyl-cis-dienelactone <=> 2-Chloro-5-methylmaleylacetate. 2-Chloro-5-methyl-cis-dienelactone + H2O <=> 2-Chloro-5-methylmaleylacetate (R09222, EC 3.1.1.45). Catalysed by carboxymethylenebutenolidase: L2Z93_001980.
* (4S)-Limonene-1,2-epoxide <=> (1R,2R,4S)-Limonene-1,2-diol. (4S)-Limonene-1,2-epoxide + H2O <=> (1R,2R,4S)-Limonene-1,2-diol (R09387, EC 3.3.2.8). Catalysed by limonene-1,2-epoxide hydrolase: L2Z93_002368, L2Z93_002369.
* 1D-chiro-Inositol <=> 1-Keto-D-chiro-inositol. 1D-chiro-Inositol + NAD+ <=> 1-Keto-D-chiro-inositol + NADH + H+ (R09951, EC 1.1.1.369). Catalysed by myo-inositol 2-dehydrogenase / D-chiro-inositol 1-dehydrogenase: L2Z93_001855, L2Z93_002486.
* 5-Androstene-3,17-dione <=> Androstenedione (R09955, EC 5.3.3.1). Catalysed by steroid Delta-isomerase: L2Z93_000797.
* Guanidine <=> Carboxyguanidine. ATP + Guanidine + HCO3- <=> ADP + Orthophosphate + Carboxyguanidine (R13626, EC 6.3.4.26). Catalysed by urea/guanidine carboxylase: L2Z93_001576.

[Other genes on the map]
* prpB (L2Z93_001199): methylisocitrate lyase [K03417; EC 4.1.3.30]

[Modules complete in this genome]
* Pentose phosphate pathway, oxidative phase, glucose-6P => ribulose-5P (M00006)
* Pentose phosphate pathway, non-oxidative phase, fructose-6P => ribose-5P (M00007)
* Assimilatory sulfate reduction, sulfate => H2S (M00176)
* Dissimilatory nitrate reduction, nitrate => ammonia (M00530)
* Phosphate acetyltransferase-acetate kinase pathway, acetyl-CoA => acetate (M00579)
* Methylcitrate cycle (M00982)

[Related pathways]
* Glycolysis / Gluconeogenesis; Citrate cycle (TCA cycle); Pentose phosphate pathway; Fructose and mannose metabolism; Ascorbate and aldarate metabolism; Purine metabolism; Glycine, serine and threonine metabolism; Lysine biosynthesis; Lysine degradation; Tyrosine metabolism; Phenylalanine metabolism; Chlorocyclohexane and chlorobenzene degradation; Benzoate degradation; Fluorobenzoate degradation; Inositol phosphate metabolism; Pyruvate metabolism; Dioxin degradation; Xylene degradation; Toluene degradation; Chloroalkane and chloroalkene degradation; Naphthalene degradation; Aminobenzoate degradation; Glyoxylate and dicarboxylate metabolism; Styrene degradation; Methane metabolism; Carbon fixation by Calvin cycle; Other carbon fixation pathways; Vitamin B6 metabolism; Nicotinate and nicotinamide metabolism; Atrazine degradation; Limonene degradation; Pinene, camphor and geraniol degradation; Nitrogen metabolism; Sulfur metabolism; Caprolactam degradation; Steroid degradation
